Phenylobacterium-zucineum (paromita98/RECONSTRUCTION-OF-GENOME-SCALE-METABOLIC-MODEL): formaldehyde assimilation I (serine pathway)
Organism: Phenylobacterium zucineum
12 reactions and 11 genes.

reaction | equation | compartment | EC | gene rule | PMID
rxn00248_c0: (S)-malate:NAD+ oxidoreductase | NAD + L-Malate <=> H+ + NADH + Oxaloacetate | cytosol | 1.1.1.37 | NC_011144_1_141459_142436 | -
rxn00934_c0: (S)-Malate:CoA ligase (ADP-forming) | ATP + CoA + L-Malate => ADP + Phosphate + Malyl-CoA | cytosol | 6.2.1.9 | NC_011144_1_146943_148136 and NC_011144_1_148147_149022 | -
rxn01011_c0: D-Glycerate:NAD+ 2-oxidoreductase | NAD + Glycerate <=> H+ + NADH + Hydroxypyruvate | cytosol | 1.1.1.26 | NC_011144_1_2241126_2240239 or NC_011144_1_26441_27406 | -
rxn01013_c0: D-Glycerate:NADP+ 2-oxidoreductase | NADP + Glycerate <=> H+ + NADPH + Hydroxypyruvate | cytosol | 1.1.1.81 | NC_011144_1_2241126_2240239 | -
rxn01104_c0: 2,3-bisphospho-D-glycerate 2-phosphohydrolase | H2O + DPG => 2 H+ + 3-Phosphoglycerate + Phosphate | cytosol | 5.4.2.11, 3.1.3.13 | NC_011143_1_32665_31997 or NC_011144_1_3378067_3377366 | -
rxn01106_c0: 2-Phospho-D-glycerate 2,3-phosphomutase | 2-Phospho-D-glycerate <=> 3-Phosphoglycerate | cytosol | 5.4.2.11, 3.1.3.13 | NC_011143_1_32665_31997 or NC_011144_1_3378067_3377366 | -
rxn02936_c0: 3-Phospho-D-erythronate hydro-lyase | 3-Phospho-D-erythronate <=> H2O + Phosphoenol-4-deoxy-3-tetrulosonate | cytosol | 4.2.1.11 | NC_011144_1_1957917_1956661 | -
rxn08647_c0: ATP:(R)-glycerate 2-phosphotransferase | ATP + Glycerate => H+ + ADP + 2-Phospho-D-glycerate | cytosol | 2.7.1.165 | - | -
rxn00459_c0: 2-phospho-D-glycerate hydro-lyase (phosphoenolpyruvate-forming) | 2-Phospho-D-glycerate <=> H2O + Phosphoenolpyruvate | cytosol | 4.2.1.11 | NC_011144_1_1957917_1956661 | -
rxn00251_c0: phosphate:oxaloacetate carboxy-lyase (adding phosphate;phosphoenolpyruvate-forming) | CO2 + H2O + Phosphoenolpyruvate => H+ + Phosphate + Oxaloacetate | cytosol | 4.1.1.31 | NC_011143_1_104221_106860 or NC_011144_1_1323827_1326484 | -
rxn00692_c0: 5,10-Methylenetetrahydrofolate:glycine hydroxymethyltransferase | H2O + Glycine + 5-10-Methylenetetrahydrofolate <=> L-Serine + Tetrahydrofolate | cytosol | 2.1.2.1 | NC_011144_1_1880385_1879099 | -
rxn15964_c0: 5,10-methylenetetrahydromethanopterin:glycine hydroxymethyltransferase | L-Serine + H4MPT => H2O + Glycine + 5,10-Methylenetetrahydromethanopterin | cytosol | 2.1.2.1 | NC_011144_1_1880385_1879099 | -

Genes: NC_011144_1_141459_142436, NC_011143_1_104221_106860, NC_011144_1_1323827_1326484, NC_011144_1_1957917_1956661, NC_011144_1_1880385_1879099, NC_011144_1_146943_148136, NC_011144_1_148147_149022, NC_011144_1_2241126_2240239, NC_011144_1_26441_27406, NC_011143_1_32665_31997, NC_011144_1_3378067_3377366